UDP-N-acetylmuramoyl-pentapeptide biosynthesis III (meso-diaminopimelate containing) in an organism or community that the file does not name
Subsystem of filtered-Reactions.tbl (DriesClose/Validation-PaRMMoSaHN), a genome-scale metabolic model of an organism or community that the file does not name. It holds 8 reactions and 7 genes.

1. Phosphoenolpyruvate:UDP-N-acetyl-D-glucosamine 1-carboxyvinyl-transferase (rxn00461_c0), EC 2.5.1.7
   Phosphoenolpyruvate + UDP-N-acetylglucosamine => Phosphate + UDP-N-acetylglucosamine enolpyruvate  (cytosol)
   Genes: MAHDIM_02205 or MAHDIM_03020

2. UDP-N-acetylmuramate:NADP+ oxidoreductase (rxn02284_c0), EC 1.3.1.98, 1.1.1.158
   H+ + NADH + UDP-N-acetylglucosamine enolpyruvate => NAD + UDP-MurNAc  (cytosol)
   Genes: MAHDIM_06615

3. UDP-N-acetylmuramate:L-alanine ligase (ADP-forming) (rxn02286_c0), EC 6.3.2.8
   ATP + L-Alanine + UDP-MurNAc => Phosphate + H+ + ADP + UDP-N-acetylmuramoyl-L-alanine  (cytosol)
   Genes: MAHDIM_11720

4. UDP-N-acetylmuramate:NADP+ oxidoreductase (rxn02285_c0), EC 1.3.1.98, 1.1.1.158
   H+ + NADPH + UDP-N-acetylglucosamine enolpyruvate => NADP + UDP-MurNAc  (cytosol)
   Genes: MAHDIM_06615

5. D-AlanineD-Alanine ligase (ADP-forming) (rxn00851_c0), EC 6.3.2.4
   ATP + 2 D-Alanine => Phosphate + H+ + ADP + Ala-Ala  (cytosol)
   Genes: MAHDIM_02355

6. UDP-N-acetylmuramoyl-L-alanyl-D-glutamyl-L-lysine:alanyl-D-alanine ligase (ADP-forming) (rxn03140_c0), EC 6.3.2.10
   ATP + Ala-Ala + UDP-N-acetylmuramoyl-L-alanyl-D-glutamyl-L-lysine => Phosphate + H+ + ADP + UDP-N-acetylmuramoyl-L-alanyl-D-glutamyl-L-lysyl-D-alanyl-D-alanine  (cytosol)
   Genes: MAHDIM_02360

7. UDP-N-acetylmuramoyl-L-alanyl-D-glutamyl-meso-2,6-diaminoheptanedioate:D-alanyl-D-alanine ligase(ADP-forming) (rxn03164_c0), EC 6.3.2.10
   ATP + Ala-Ala + UDP-N-acetylmuramoyl-L-alanyl-D-gamma-glutamyl-meso-2-6-diaminopimelate => Phosphate + H+ + ADP + UDP-N-acetylmuramoyl-L-alanyl-D-glutamyl-6-carboxy-L-lysyl-D-alanyl- D-alanine  (cytosol)
   Genes: MAHDIM_02360

8. UDP-N-acetylmuramoyl-L-alanyl-D-glutamate:(L)-meso-2,6-diaminoheptanedioate gamma-ligase (ADP-forming) (rxn02011_c0), EC 6.3.2.13
   ATP + meso-2,6-Diaminopimelate + UDP-N-acetylmuramoyl-L-alanyl-D-glutamate => Phosphate + H+ + ADP + UDP-N-acetylmuramoyl-L-alanyl-D-gamma-glutamyl-meso-2-6-diaminopimelate  (cytosol)
   Genes: MAHDIM_10240

Genes: MAHDIM_02205, MAHDIM_03020, MAHDIM_02355, MAHDIM_10240, MAHDIM_06615, MAHDIM_11720, MAHDIM_02360